A KEGG organism pathway
Organism: Mycobacterium tuberculosis F11 (Prokaryotes > Bacteria > Actinomycetota > Mycobacterium)
The steps and any description are KEGG's general ones. This genome's genes are matched to them by orthology.

[Reaction sequence 1]
1) ADP => dADP. dADP + Thioredoxin disulfide + H2O <=> Thioredoxin + ADP (R02017, EC 1.17.4.1). Catalysed by ribonucleoside-diphosphate reductase alpha chain: TBFG_10580, TBFG_13067; ribonucleoside-diphosphate reductase beta chain: TBFG_10235, TBFG_12012, TBFG_13064.
2) dADP <=> dATP. ATP + dADP <=> ADP + dATP (R01137, EC 2.7.4.6). Catalysed by nucleoside-diphosphate kinase: TBFG_12472.
3) New starting compound: GDP => dGDP. dGDP + Thioredoxin disulfide + H2O <=> GDP + Thioredoxin (R02019, EC 1.17.4.1). Catalysed by ribonucleoside-diphosphate reductase alpha chain: TBFG_10580, TBFG_13067; ribonucleoside-diphosphate reductase beta chain: TBFG_10235, TBFG_12012, TBFG_13064.
4) dGDP <=> dGTP. ATP + dGDP <=> ADP + dGTP (R01857, EC 2.7.4.6). Catalysed by nucleoside-diphosphate kinase: TBFG_12472.
5) New starting compound: CDP => dCDP. dCDP + Thioredoxin disulfide + H2O <=> Thioredoxin + CDP (R02024, EC 1.17.4.1). Catalysed by ribonucleoside-diphosphate reductase alpha chain: TBFG_10580, TBFG_13067; ribonucleoside-diphosphate reductase beta chain: TBFG_10235, TBFG_12012, TBFG_13064.
6) dCDP <=> dCTP. ATP + dCDP <=> ADP + dCTP (R02326, EC 2.7.4.6). Catalysed by nucleoside-diphosphate kinase: TBFG_12472.
7) New starting compound: UDP <=> dUDP. dUDP + Thioredoxin disulfide + H2O <=> Thioredoxin + UDP (R02018, EC 1.17.4.1). Catalysed by ribonucleoside-diphosphate reductase alpha chain: TBFG_10580, TBFG_13067; ribonucleoside-diphosphate reductase beta chain: TBFG_10235, TBFG_12012, TBFG_13064.
8) dUDP <=> dUTP. ATP + dUDP <=> ADP + dUTP (R02331, EC 2.7.4.6). Catalysed by nucleoside-diphosphate kinase: TBFG_12472.

[Reaction sequence 2]
1) UDP <=> dUDP. Reaction R02018 (TBFG_10580, TBFG_13067, TBFG_10235, TBFG_12012, TBFG_13064), as in step 7 of reaction sequence 1.
2) dUDP <=> dUTP. Reaction R02331 (TBFG_12472), as in step 8 of reaction sequence 1.
3) dUTP => dUMP. dUTP + H2O <=> dUMP + Diphosphate (R02100, EC 3.6.1.23). Catalysed by dUTP diphosphatase: TBFG_12712.
4) dUMP => dTMP. dUMP + 5,10-Methylenetetrahydrofolate <=> Dihydrofolate + dTMP (R02101, EC 2.1.1.45). Catalysed by thymidylate synthase: TBFG_12777. Alternatively: 5,10-Methylenetetrahydrofolate + dUMP + NADPH + H+ <=> Tetrahydrofolate + dTMP + NADP+ (R06613, EC 2.1.1.148). Catalysed by thymidylate synthase (FAD): TBFG_12767.
5) dTMP => dTDP. ATP + dTMP <=> ADP + dTDP (R02094, EC 2.7.4.9). Catalysed by dTMP kinase: TBFG_13276.
6) dTDP <=> dTTP. ATP + dTDP <=> ADP + dTTP (R02093, EC 2.7.4.6). Catalysed by nucleoside-diphosphate kinase: TBFG_12472.

[Reaction sequence 3]
1) IMP => Xanthosine 5'-phosphate. IMP + NAD+ + H2O <=> Xanthosine 5'-phosphate + NADH + H+ (R01130, EC 1.1.1.205). Catalysed by IMP dehydrogenase: TBFG_13444, TBFG_13445.
2) Xanthosine 5'-phosphate => GMP. ATP + Xanthosine 5'-phosphate + Ammonia <=> AMP + Diphosphate + GMP (R01230, EC 6.3.5.2). Catalysed by GMP synthase (glutamine-hydrolysing): TBFG_13431. Alternatively: ATP + Xanthosine 5'-phosphate + L-Glutamine + H2O <=> AMP + Diphosphate + GMP + L-Glutamate (R01231, EC 6.3.5.2). Catalysed by GMP synthase (glutamine-hydrolysing): TBFG_13431.
3) GMP <=> GDP. ATP + GMP <=> ADP + GDP (R00332, EC 2.7.4.8). Catalysed by guanylate kinase: TBFG_11418.
4) GDP <=> GTP. ATP + GDP <=> ADP + GTP (R00330, EC 2.7.4.6). Catalysed by nucleoside-diphosphate kinase: TBFG_12472.

[Reaction sequence 4]
1) UMP <=> UDP. ATP + UMP <=> ADP + UDP (R00158, EC 2.7.4.22). Catalysed by uridylate kinase: TBFG_12897.
2) UDP <=> UTP. ATP + UDP <=> ADP + UTP (R00156, EC 2.7.4.6). Catalysed by nucleoside-diphosphate kinase: TBFG_12472.
3) UTP => CTP. ATP + UTP + Ammonia <=> ADP + Orthophosphate + CTP (R00571, EC 6.3.4.2). Catalysed by CTP synthase: TBFG_11714. Alternatively: ATP + UTP + L-Glutamine + H2O <=> ADP + Orthophosphate + CTP + L-Glutamate (R00573, EC 6.3.4.2). Catalysed by CTP synthase: TBFG_11714.
4) CTP <=> CDP. ATP + CDP <=> ADP + CTP (R00570, EC 2.7.4.6). Catalysed by nucleoside-diphosphate kinase: TBFG_12472.

[Reaction sequence 5]
1) IMP => N6-(1,2-Dicarboxyethyl)-AMP. GTP + IMP + L-Aspartate <=> GDP + Orthophosphate + N6-(1,2-Dicarboxyethyl)-AMP (R01135, EC 6.3.4.4). Catalysed by adenylosuccinate synthase: TBFG_10362.
2) N6-(1,2-Dicarboxyethyl)-AMP => AMP. N6-(1,2-Dicarboxyethyl)-AMP <=> Fumarate + AMP (R01083, EC 4.3.2.2). Catalysed by adenylosuccinate lyase: TBFG_10792.
3) AMP <=> ADP. ATP + AMP <=> 2 ADP (R00127, EC 2.7.4.3). Catalysed by adenylate kinase: TBFG_10747.
4) ADP <=> ATP. ATP + NDP <=> ADP + Nucleoside triphosphate (R00331, EC 2.7.4.6). Catalysed by nucleoside-diphosphate kinase: TBFG_12472.

[Further reactions]
  Adenosine => Inosine. Adenosine + H2O <=> Inosine + Ammonia (R01560, EC 3.5.4.4). Catalysed by adenosine deaminase: TBFG_13344; purine-nucleoside/S-methyl-5'-thioadenosine phosphorylase / adenosine deaminase: TBFG_12179.
  Inosine <=> Hypoxanthine. Inosine + Orthophosphate <=> Hypoxanthine + alpha-D-Ribose 1-phosphate (R01863, EC 2.4.2.1). Catalysed by purine-nucleoside phosphorylase: TBFG_13336; purine-nucleoside/S-methyl-5'-thioadenosine phosphorylase / adenosine deaminase: TBFG_12179.
  Guanosine <=> Guanine. Guanosine + Orthophosphate <=> Guanine + alpha-D-Ribose 1-phosphate (R02147, EC 2.4.2.1). Catalysed by purine-nucleoside phosphorylase: TBFG_13336; purine-nucleoside/S-methyl-5'-thioadenosine phosphorylase / adenosine deaminase: TBFG_12179.
  Adenine <=> AMP. AMP + Diphosphate <=> Adenine + 5-Phospho-alpha-D-ribose 1-diphosphate (R00190, EC 2.4.2.7). Catalysed by adenine phosphoribosyltransferase: TBFG_12604.
  Hypoxanthine => IMP. IMP + Diphosphate <=> Hypoxanthine + 5-Phospho-alpha-D-ribose 1-diphosphate (R01132, EC 2.4.2.8). Catalysed by hypoxanthine phosphoribosyltransferase: TBFG_13655.
  GMP => IMP. IMP + Ammonia + NADP+ <=> GMP + NADPH + H+ (R01134, EC 1.7.1.7). Catalysed by GMP reductase: TBFG_11871.
  dGTP => Deoxyguanosine. dGTP + H2O <=> Deoxyguanosine + Triphosphate (R01856, EC 3.1.5.1). Catalysed by dGTPase: TBFG_12368.
  Deoxyguanosine <=> Guanine. Deoxyguanosine + Orthophosphate <=> Guanine + 2-Deoxy-D-ribose 1-phosphate (R01969, EC 2.4.2.1). Catalysed by purine-nucleoside phosphorylase: TBFG_13336.
  Guanine => GMP. GMP + Diphosphate <=> Guanine + 5-Phospho-alpha-D-ribose 1-diphosphate (R01229, EC 2.4.2.8). Catalysed by hypoxanthine phosphoribosyltransferase: TBFG_13655.
  dGMP <=> dGDP. ATP + dGMP <=> ADP + dGDP (R02090, EC 2.7.4.8). Catalysed by guanylate kinase: TBFG_11418.
  Uracil => UMP. UMP + Diphosphate <=> Uracil + 5-Phospho-alpha-D-ribose 1-diphosphate (R00966, EC 2.4.2.9). Catalysed by uracil phosphoribosyltransferase: TBFG_13338; pyrimidine operon attenuation protein / uracil phosphoribosyltransferase: TBFG_11408.
  CMP <=> CDP. ATP + CMP <=> ADP + CDP (R00512, EC 2.7.4.25). Catalysed by CMP/dCMP kinase: TBFG_11727.
  Cytidine => Uridine. Cytidine + H2O <=> Uridine + Ammonia (R01878, EC 3.5.4.5). Catalysed by cytidine deaminase: TBFG_13346.
  dUMP => dUDP. ATP + dUMP <=> ADP + dUDP (R02098, EC 2.7.4.9). Catalysed by dTMP kinase: TBFG_13276.
  dCMP <=> dCDP. ATP + dCMP <=> ADP + dCDP (R01665, EC 2.7.4.25). Catalysed by CMP/dCMP kinase: TBFG_11727.
  Deoxycytidine => Deoxyuridine. Deoxycytidine + H2O <=> Deoxyuridine + Ammonia (R02485, EC 3.5.4.5). Catalysed by cytidine deaminase: TBFG_13346.
  dCTP => dUTP. dCTP + H2O <=> dUTP + Ammonia (R02325, EC 3.5.4.13). Catalysed by dCTP deaminase: TBFG_10326.
  Thymidine <=> Thymine. Thymidine + Orthophosphate <=> Thymine + 2-Deoxy-D-ribose 1-phosphate (R01570, EC 2.4.2.4). Catalysed by thymidine phosphorylase: TBFG_13345.
  dTTP => dTMP. dTTP + H2O <=> dTMP + Diphosphate (R11323, EC 3.6.1.9, 3.6.1.-). Catalysed by nucleoside triphosphate diphosphatase: TBFG_11039; nucleoside triphosphate pyrophosphatase: TBFG_13311.
  Inosine => Hypoxanthine. Inosine + H2O <=> Hypoxanthine + D-Ribose (R01770, EC 3.2.2.1). Catalysed by purine nucleosidase: TBFG_13427.
  Adenosine <=> AMP. ATP + Adenosine <=> ADP + AMP (R00185, EC 2.7.1.20). Catalysed by adenosine kinase: TBFG_12230.
  Adenosine => Adenine. Adenosine + H2O <=> Adenine + D-Ribose (R01245, EC 3.2.2.1). Catalysed by purine nucleosidase: TBFG_13427.
  Adenosine <=> Adenine. Adenosine + Orthophosphate <=> Adenine + alpha-D-Ribose 1-phosphate (R01561, EC 2.4.2.1). Catalysed by purine-nucleoside phosphorylase: TBFG_13336; purine-nucleoside/S-methyl-5'-thioadenosine phosphorylase / adenosine deaminase: TBFG_12179.
  Xanthine => Xanthosine 5'-phosphate. Xanthosine 5'-phosphate + Diphosphate <=> Xanthine + 5-Phospho-alpha-D-ribose 1-diphosphate (R02142, EC 2.4.2.8). Catalysed by hypoxanthine phosphoribosyltransferase: TBFG_13655.
  Xanthosine => Xanthine. Xanthosine + H2O <=> Xanthine + D-Ribose (R02143, EC 3.2.2.1). Catalysed by purine nucleosidase: TBFG_13427.
  Xanthosine <=> Xanthine. Xanthosine + Orthophosphate <=> Xanthine + alpha-D-Ribose 1-phosphate (R02297, EC 2.4.2.1). Catalysed by purine-nucleoside phosphorylase: TBFG_13336.
  ATP => AMP. ATP + H2O <=> AMP + Diphosphate (R00087, EC 3.6.1.9). Catalysed by nucleoside triphosphate diphosphatase: TBFG_11039.
  GTP => GMP. GTP + H2O <=> GMP + Diphosphate (R00426, EC 3.6.1.9). Catalysed by nucleoside triphosphate diphosphatase: TBFG_11039.
  UTP => UMP. UTP + H2O <=> UMP + Diphosphate (R00662, EC 3.6.1.9, 3.6.1.-). Catalysed by nucleoside triphosphate diphosphatase: TBFG_11039; nucleoside triphosphate pyrophosphatase: TBFG_13311.
  CTP => CMP. CTP + H2O <=> CMP + Diphosphate (R00515, EC 3.6.1.9, 3.6.1.-). Catalysed by nucleoside triphosphate diphosphatase: TBFG_11039; nucleoside triphosphate pyrophosphatase: TBFG_13311.
  Guanosine => Guanine. Guanosine + H2O <=> Guanine + D-Ribose (R01677, EC 3.2.2.1). Catalysed by purine nucleosidase: TBFG_13427.
  XTP => Xanthosine 5'-phosphate. XTP + H2O <=> Xanthosine 5'-phosphate + Diphosphate (R02720, EC 3.6.1.66). Catalysed by XTP/dITP diphosphohydrolase: TBFG_11371.
  dIDP <=> dITP. ATP + dIDP <=> ADP + dITP (R03530, EC 2.7.4.6). Catalysed by nucleoside-diphosphate kinase: TBFG_12472.
  dITP => 2'-Deoxyinosine 5'-phosphate. dITP + H2O <=> 2'-Deoxyinosine 5'-phosphate + Diphosphate (R03531, EC 3.6.1.66). Catalysed by XTP/dITP diphosphohydrolase: TBFG_11371.
  Deoxyinosine <=> Hypoxanthine. Deoxyinosine + Orthophosphate <=> Hypoxanthine + 2-Deoxy-D-ribose 1-phosphate (R02748, EC 2.4.2.1). Catalysed by purine-nucleoside phosphorylase: TBFG_13336.
  IDP <=> ITP. ATP + IDP <=> ADP + ITP (R00722, EC 2.7.4.6). Catalysed by nucleoside-diphosphate kinase: TBFG_12472.
  dAMP <=> dADP. ATP + dAMP <=> ADP + dADP (R01547, EC 2.7.4.3). Catalysed by adenylate kinase: TBFG_10747.
  Deoxyadenosine => Deoxyinosine. Deoxyadenosine + H2O <=> Deoxyinosine + Ammonia (R02556, EC 3.5.4.4). Catalysed by adenosine deaminase: TBFG_13344.
  Deoxyadenosine <=> Adenine. Deoxyadenosine + Orthophosphate <=> Adenine + 2-Deoxy-D-ribose 1-phosphate (R02557, EC 2.4.2.1). Catalysed by purine-nucleoside phosphorylase: TBFG_13336.

Name of this pathway: Nucleotide metabolism - Mycobacterium tuberculosis F11
KEGG pathway mtf01232
Class: Pathway map

[Modules complete in this genome]
  Adenine ribonucleotide biosynthesis, IMP => ADP,ATP (M00049)
  Guanine ribonucleotide biosynthesis, IMP => GDP,GTP (M00050)
  Pyrimidine ribonucleotide biosynthesis, UMP => UDP/UTP,CDP/CTP (M00052)
  Deoxyribonucleotide biosynthesis, ADP/GDP/CDP/UDP => dATP/dGTP/dCTP/dUTP (M00053)
  Pyrimidine deoxyribonucleotide biosynthesis, UDP => dTTP (M00938)
